Metabolic pathways - Legionella cardiaca (part 6 of 6)
KEGG pathway lcad01100
Organism: Legionella cardiaca (Prokaryotes > Bacteria > other Gammaproteobacteria > Legionella)
Derived from the reference map by orthology, which does not show that the pathway is active here.
Only part of this genome's gene assignments is listed here.

[Further reactions]
Links Enzyme N6-(lipoyl)lysine + 4-Methyl-2-oxopentanoate and [Dihydrolipoyllysine-residue (2-methylpropanoyl)transferase] S-(3-methylbutanoyl)dihydrolipoyllysine. 4-Methyl-2-oxopentanoate + Enzyme N6-(lipoyl)lysine <=> [Dihydrolipoyllysine-residue (2-methylpropanoyl)transferase] S-(3-methylbutanoyl)dihydrolipoyllysine + CO2 (R01702, EC 1.2.4.4). Catalysed by 2-oxoisovalerate dehydrogenase E1 component subunit alpha: pdhA; 2-oxoisovalerate dehydrogenase E1 component subunit beta: PXX05_06290; 2-oxoisovalerate dehydrogenase E1 component: PXX05_00400.
L-Alanine <=> Pyruvate. L-Alanine + NAD+ + H2O <=> Pyruvate + Ammonia + NADH + H+ (R00396, EC 1.4.1.1). Catalysed by alanine dehydrogenase: ald (PXX05_03350).
L-Alanine <=> D-Alanine (R00401, EC 5.1.1.1). Catalysed by alanine racemase: alr (PXX05_08315).
4-Guanidinobutanamide <=> 4-Guanidinobutanoate. 4-Guanidinobutanamide + H2O <=> 4-Guanidinobutanoate + Ammonia (R03180, EC 3.5.1.4). Catalysed by amidase: PXX05_01885, PXX05_14280.
D-Arginine <=> 5-Guanidino-2-oxopentanoate. D-Arginine + 2-Oxo acid <=> 5-Guanidino-2-oxopentanoate + D-Amino acid (R02924, EC 2.6.1.21). Catalysed by D-alanine transaminase: PXX05_05970.
Indole <=> L-Tryptophan. L-Serine + Indole <=> L-Tryptophan + H2O (R00674, EC 4.2.1.20). Catalysed by tryptophan synthase alpha chain: trpA; tryptophan synthase beta chain: trpB.
Pyridoxal phosphate <=> Pyridoxamine phosphate. Pyridoxamine phosphate + H2O + Oxygen <=> Pyridoxal phosphate + Ammonia + Hydrogen peroxide (R00277, EC 1.4.3.5). Catalysed by pyridoxamine 5'-phosphate oxidase: pdxH, PXX05_13320.
O-Phospho-L-serine <=> L-Cysteine. O-Phospho-L-serine + Hydrogen sulfide <=> L-Cysteine + Orthophosphate (R07274, EC 2.5.1.47). Catalysed by cysteine synthase: PXX05_14225.
Thymidine <=> dTMP. ATP + Thymidine <=> ADP + dTMP (R01567, EC 2.7.1.21). Catalysed by thymidine kinase: PXX05_00525.
dTTP <=> dTMP. dTTP + H2O <=> dTMP + Diphosphate (R11323, EC 3.6.1.-). Catalysed by nucleoside triphosphate pyrophosphatase: PXX05_01505, PXX05_02600.
Thymidine <=> dTMP. dTMP + H2O <=> Thymidine + Orthophosphate (R01569, EC 3.1.3.5, 3.1.3.-). Catalysed by 5'/3'-nucleotidase: surE; pyrimidine 5'-nucleotidase: yjjG.
Coenzyme F420 <=> Coenzyme F420-3. ATP + Coenzyme F420 + L-Glutamate <=> ADP + Coenzyme F420-3 + Orthophosphate (R09401, EC 6.3.2.32). Catalysed by gamma-F420-2:alpha-L-glutamate ligase: PXX05_12255.
7,8-Diaminononanoate <=> 8-Amino-7-(carboxyamino)nonanoate. 7,8-Diaminononanoate + CO2 <=> 8-Amino-7-(carboxyamino)nonanoate (R12933, EC 6.3.3.3). Catalysed by dethiobiotin synthetase: bioD.
3-Hydroxypimeloyl-CoA <=> 3-Oxopimeloyl-CoA. 3-Hydroxypimeloyl-CoA + NAD+ <=> 3-Oxopimeloyl-CoA + NADH + H+ (R05305, EC 1.1.1.35). Catalysed by 3-hydroxyacyl-CoA dehydrogenase / enoyl-CoA hydratase / 3-hydroxybutyryl-CoA epimerase: PXX05_06440; 3-hydroxyacyl-CoA dehydrogenase: PXX05_05095.
3-Oxopimeloyl-CoA <=> Glutaryl-CoA. 3-Oxopimeloyl-CoA + CoA <=> Glutaryl-CoA + Acetyl-CoA (R05586, EC 2.3.1.16). Catalysed by acetyl-CoA acyltransferase: PXX05_05100.
Biotin <=> Biotinyl-5'-AMP. ATP + Biotin <=> Diphosphate + Biotinyl-5'-AMP (R01074, EC 6.3.4.15). Catalysed by BirA family transcriptional regulator, biotin operon repressor / biotin---[acetyl-CoA-carboxylase] ligase: birA (PXX05_07990).
Biotinyl-5'-AMP <=> Holo-[carboxylase]. Biotinyl-5'-AMP + Apo-[carboxylase] <=> AMP + Holo-[carboxylase] (R05145, EC 6.3.4.15). Catalysed by BirA family transcriptional regulator, biotin operon repressor / biotin---[acetyl-CoA-carboxylase] ligase: birA.
HCO3- <=> CO2. HCO3- + H+ <=> CO2 + H2O (R10092, EC 4.2.1.1). Catalysed by carbonic anhydrase: PXX05_00595, PXX05_03900, PXX05_09885, PXX05_12395.
Starch <=> alpha-D-Glucose. Starch + H2O <=> D-Glucose + Starch (R01790, EC 3.2.1.3). Catalysed by glucoamylase: PXX05_06540.
7,8-Dihydrobiopterin <=> Biopterin. 7,8-Dihydrobiopterin + NADP+ <=> Biopterin + NADPH + H+ (R12644, EC 1.5.1.33). Catalysed by pteridine reductase: PXX05_12815.
Tetrahydrobiopterin <=> Biopterin. Tetrahydrobiopterin + 2 NADP+ <=> Biopterin + 2 NADPH + 2 H+ (R01812, EC 1.5.1.33). Catalysed by pteridine reductase: PXX05_12815.
Tetrahydrobiopterin <=> 4a-Hydroxytetrahydrobiopterin. L-Phenylalanine + Tetrahydrobiopterin + Oxygen <=> L-Tyrosine + 4a-Hydroxytetrahydrobiopterin (R07211, EC 1.14.16.1). Catalysed by phenylalanine-4-hydroxylase: phhA.
4a-Hydroxytetrahydrobiopterin <=> Dihydrobiopterin. 4a-Hydroxytetrahydrobiopterin <=> Dihydrobiopterin + H2O (R04734, EC 4.2.1.96). Catalysed by 4a-hydroxytetrahydrobiopterin dehydratase: PXX05_08880.
Tetrahydrobiopterin <=> 7,8-Dihydrobiopterin. Tetrahydrobiopterin + NADP+ <=> 7,8-Dihydrobiopterin + NADPH + H+ (R11765, EC 1.5.1.3, 1.5.1.33). Catalysed by dihydrofolate reductase: PXX05_12185; pteridine reductase: PXX05_12815.
Reduced FMN <=> Prenylated FMNH2. Dimethylallyl phosphate + Reduced FMN <=> Prenylated FMNH2 + Orthophosphate (R11225, EC 2.5.1.129). Catalysed by flavin prenyltransferase: PXX05_03565.
5-Oxoproline <=> L-Glutamate. ATP + 5-Oxoproline + 2 H2O <=> ADP + Orthophosphate + L-Glutamate (R00251, EC 3.5.2.9). Catalysed by 5-oxoprolinase (ATP-hydrolysing): PXX05_14645.
Propanoate <=> Propanoyl-CoA. ATP + Propanoate + CoA <=> AMP + Diphosphate + Propanoyl-CoA (R00925, EC 6.2.1.1). Catalysed by acetyl-CoA synthetase: acs.
Propanoate <=> Propanoyl phosphate. ATP + Propanoate <=> ADP + Propanoyl phosphate (R01353, EC 2.7.2.1). Catalysed by acetate kinase: PXX05_00840, PXX05_06135, PXX05_10745.
D-Tagatose 6-phosphate <=> D-Tagatose 1,6-bisphosphate. D-Tagatose 6-phosphate + ATP <=> D-Tagatose 1,6-bisphosphate + ADP (R03236, EC 2.7.1.11). Catalysed by ATP-dependent phosphofructokinase / diphosphate-dependent phosphofructokinase: PXX05_09255.
myo-Inositol 4-phosphate <=> myo-Inositol. myo-Inositol 4-phosphate + H2O <=> myo-Inositol + Orthophosphate (R01186, EC 3.1.3.25). Catalysed by myo-inositol-1(or 4)-monophosphatase: PXX05_03225, PXX05_04330.
Agmatine <=> N-Carbamoylputrescine. Agmatine + H2O <=> N-Carbamoylputrescine + Ammonia (R01416, EC 3.5.3.12). Catalysed by agmatine deiminase: PXX05_10050.
N-Carbamoylputrescine <=> Putrescine. N-Carbamoylputrescine + H2O <=> Putrescine + CO2 + Ammonia (R01152, EC 3.5.1.53). Catalysed by N-carbamoylputrescine amidase: PXX05_10040.
3,4-Dihydroxymandelaldehyde <=> 3,4-Dihydroxyphenylethyleneglycol. 3,4-Dihydroxyphenylethyleneglycol + NAD+ <=> 3,4-Dihydroxymandelaldehyde + NADH + H+ (R04880, EC 1.1.1.1). Catalysed by alcohol dehydrogenase, propanol-preferring: PXX05_05135, PXX05_12360.
L-Glutamate 5-semialdehyde <=> L-Glutamate. L-Glutamate 5-semialdehyde + NAD+ + H2O <=> L-Glutamate + NADH + H+ (R00245, EC 1.2.1.88). Catalysed by RHH-type transcriptional regulator, proline utilization regulon repressor / proline dehydrogenase / delta 1-pyrroline-5-carboxylate dehydrogenase: putA.
sn-Glycerol 3-phosphate <=> Glycerone phosphate. sn-Glycerol 3-phosphate + NAD+ <=> Glycerone phosphate + NADH + H+ (R00842, EC 1.1.1.94). Catalysed by glycerol-3-phosphate dehydrogenase (NAD(P)+): PXX05_10260.
sn-Glycerol 3-phosphate <=> Glycerone phosphate. sn-Glycerol 3-phosphate + NADP+ <=> Glycerone phosphate + NADPH + H+ (R00844, EC 1.1.1.94). Catalysed by glycerol-3-phosphate dehydrogenase (NAD(P)+): PXX05_10260.
sn-Glycerol 3-phosphate <=> Glycerol. ATP + Glycerol <=> ADP + sn-Glycerol 3-phosphate (R00847, EC 2.7.1.30). Catalysed by glycerol kinase: glpK (PXX05_04810).
sn-Glycerol 3-phosphate <=> Glycerone phosphate. sn-Glycerol 3-phosphate + FAD <=> Glycerone phosphate + FADH2 (R00848, EC 1.1.5.3). Catalysed by glycerol-3-phosphate dehydrogenase: glpD (PXX05_04805).
sn-Glycerol 3-phosphate <=> 1-Acyl-sn-glycerol 3-phosphate. Acyl phosphate + sn-Glycerol 3-phosphate <=> 1-Acyl-sn-glycerol 3-phosphate + Orthophosphate (R12241, EC 2.3.1.275). Catalysed by acyl phosphate:glycerol-3-phosphate acyltransferase: plsY (PXX05_01055).
1,2-Diacyl-sn-glycerol <=> Phosphatidate. ATP + 1,2-Diacyl-sn-glycerol <=> ADP + Phosphatidate (R02240, EC 2.7.1.107). Catalysed by diacylglycerol kinase (ATP): PXX05_12755.
CDP-diacylglycerol <=> Phosphatidylglycerophosphate. CDP-diacylglycerol + sn-Glycerol 3-phosphate <=> CMP + Phosphatidylglycerophosphate (R01801, EC 2.7.8.5). Catalysed by CDP-diacylglycerol---glycerol-3-phosphate 3-phosphatidyltransferase: pgsA (PXX05_10295).
Phosphatidylglycerophosphate <=> Phosphatidylglycerol. Phosphatidylglycerophosphate + H2O <=> Phosphatidylglycerol + Orthophosphate (R02029, EC 3.1.3.27). Catalysed by phosphatidylglycerophosphatase A: PXX05_02565.
CDP-diacylglycerol + Phosphatidylglycerol <=> Cardiolipin. Phosphatidylglycerol + CDP-diacylglycerol <=> Cardiolipin + CMP (R02030, EC 2.7.8.41). Catalysed by cardiolipin synthase (CMP-forming): PXX05_14750.
D-Glucose 6-phosphate <=> D-Glucose. ATP + D-Glucose <=> ADP + D-Glucose 6-phosphate (R00299, EC 2.7.1.2). Catalysed by glucokinase: PXX05_06555.
D-Glucose 6-phosphate <=> D-Fructose 6-phosphate (R00771, EC 5.3.1.9). Catalysed by glucose-6-phosphate isomerase: pgi.
D-Ornithine <=> 5-Amino-2-oxopentanoic acid. D-Ornithine + 2-Oxo acid <=> 5-Amino-2-oxopentanoic acid + D-Amino acid (R02459, EC 2.6.1.21). Catalysed by D-alanine transaminase: PXX05_05970.
Glutathione <=> Cys-Gly. Glutathione + H2O <=> Cys-Gly + L-Glutamate (R00494, EC 3.4.19.13). Catalysed by gamma-glutamyltranspeptidase / glutathione hydrolase: ggt (PXX05_00075).
Cys-Gly <=> Glycine + L-Cysteine. Cys-Gly + H2O <=> L-Cysteine + Glycine (R00899, EC 3.4.11.1, 3.4.11.2). Catalysed by leucyl aminopeptidase: PXX05_09660, PXX05_09670; aminopeptidase N: pepN (PXX05_14665).
Glutathione <=> (5-L-Glutamyl)-L-amino acid. Glutathione + L-Amino acid <=> Cys-Gly + (5-L-Glutamyl)-L-amino acid (R01262, EC 2.3.2.2). Catalysed by gamma-glutamyltranspeptidase / glutathione hydrolase: ggt.
Glutathione <=> R-S-Glutathione. RX + Glutathione <=> Halide + R-S-Glutathione (R03522, EC 2.5.1.18). Catalysed by glutathione S-transferase: gstA (PXX05_03425).
R-S-Glutathione <=> R-S-Cysteinylglycine. R-S-Glutathione + H2O <=> R-S-Cysteinylglycine + L-Glutamate (R03916, EC 2.3.2.2). Catalysed by gamma-glutamyltranspeptidase / glutathione hydrolase: ggt.
R-S-Cysteinylglycine <=> S-Substituted L-cysteine. R-S-Cysteinylglycine + H2O <=> S-Substituted L-cysteine + Glycine (R04951, EC 3.4.11.1, 3.4.11.2). Catalysed by leucyl aminopeptidase: PXX05_09660, PXX05_09670; aminopeptidase N: pepN.
Glutathione disulfide <=> Glutathione. 2 Glutathione + NADP+ <=> Glutathione disulfide + NADPH + H+ (R00115, EC 1.8.1.7). Catalysed by glutathione reductase (NADPH): gorA (PXX05_00705).
Glutathione disulfide <=> Glutathione. Hydrogen peroxide + 2 Glutathione <=> Glutathione disulfide + 2 H2O (R00274, EC 1.11.1.9). Catalysed by glutathione peroxidase: PXX05_07885.
Nitroalkane <=> Nitrite. Ethylnitronate + Oxygen + Reduced FMN <=> Acetaldehyde + Nitrite + FMN + H2O (R00025, EC 1.13.12.16). Catalysed by nitronate monooxygenase: PXX05_00505.
Peptide <=> L-Proline. Peptide + H2O <=> L-Proline + Peptide (R00135, EC 3.4.11.5). Catalysed by proline iminopeptidase: pip (PXX05_10130), PXX05_12810.
4-Hydroxy-2-oxoglutarate <=> Glyoxylate. 4-Hydroxy-2-oxoglutarate <=> Pyruvate + Glyoxylate (R00470, EC 4.1.3.42). Catalysed by 2-dehydro-3-deoxyphosphogluconate aldolase / (4S)-4-hydroxy-2-oxoglutarate aldolase: PXX05_03475, PXX05_06550.
L-Asparagine <=> L-Aspartate. L-Asparagine + H2O <=> L-Aspartate + Ammonia (R00485, EC 3.5.1.1). Catalysed by L-asparaginase: ansA (PXX05_12905).
ITP <=> IMP. ITP + H2O <=> IMP + Diphosphate (R00720, EC 3.6.1.66). Catalysed by XTP/dITP diphosphohydrolase: rdgB.
ITP <=> IDP. ATP + IDP <=> ADP + ITP (R00722, EC 2.7.4.6). Catalysed by nucleoside-diphosphate kinase: ndk.
Ethanol <=> Acetaldehyde. Ethanol + NADP+ <=> Acetaldehyde + NADPH + H+ (R00746, EC 1.1.1.2). Catalysed by alcohol/geraniol dehydrogenase (NADP+): PXX05_10605; alcohol dehydrogenase (NADP+): PXX05_00520.
Ethanol <=> Acetaldehyde. Ethanol + NAD+ <=> Acetaldehyde + NADH + H+ (R00754, EC 1.1.1.1). Catalysed by alcohol dehydrogenase, propanol-preferring: PXX05_05135, PXX05_12360.
ADP-ribose <=> D-Ribose 5-phosphate. ADP-ribose + H2O <=> AMP + D-Ribose 5-phosphate (R01054, EC 3.6.1.13, 3.6.1.-). Catalysed by ADP-ribose diphosphatase: PXX05_13260; ADP compounds hydrolase: nudE (PXX05_01065).
Acyl-[acyl-carrier protein] <=> trans-2,3-Dehydroacyl-[acyl-carrier protein]. Acyl-[acyl-carrier protein] + NADP+ <=> trans-2,3-Dehydroacyl-[acyl-carrier protein] + NADPH + H+ (R01404, EC 1.3.1.10). Catalysed by enoyl-[acyl-carrier protein] reductase I: fabI, PXX05_10355.
Deoxycytidine <=> dCMP. dCMP + H2O <=> Deoxycytidine + Orthophosphate (R01664, EC 3.1.3.5, 3.1.3.-). Catalysed by 5'/3'-nucleotidase: surE; pyrimidine 5'-nucleotidase: yjjG.
Pyridoxal <=> Pyridoxamine. Pyridoxamine + H2O + Oxygen <=> Pyridoxal + Ammonia + Hydrogen peroxide (R01710, EC 1.4.3.5). Catalysed by pyridoxamine 5'-phosphate oxidase: pdxH, PXX05_13320.
Pyridoxal <=> Pyridoxine. Pyridoxine + Oxygen <=> Pyridoxal + Hydrogen peroxide (R01711, EC 1.4.3.5). Catalysed by pyridoxamine 5'-phosphate oxidase: pdxH, PXX05_13320.
(R)-S-Lactoylglutathione <=> (R)-Lactate. (R)-S-Lactoylglutathione + H2O <=> Glutathione + (R)-Lactate (R01736, EC 3.1.2.6). Catalysed by hydroxyacylglutathione hydrolase: gloB (PXX05_04595).
Nicotinamide-beta-riboside <=> Nicotinamide. Nicotinamide-beta-riboside + Orthophosphate <=> Nicotinamide + alpha-D-Ribose 1-phosphate (R02294, EC 2.4.2.1). Catalysed by purine-nucleoside phosphorylase: PXX05_04925.
Nicotinamide-beta-riboside <=> Nicotinamide D-ribonucleotide. Nicotinamide D-ribonucleotide + H2O <=> Nicotinamide-beta-riboside + Orthophosphate (R02323, EC 3.1.3.5). Catalysed by 5'/3'-nucleotidase: surE.
Nicotinamide D-ribonucleotide <=> NAD+. ATP + Nicotinamide D-ribonucleotide <=> Diphosphate + NAD+ (R00137, EC 2.7.7.18). Catalysed by nicotinate-nucleotide adenylyltransferase: nadD.
Nicotinamide D-ribonucleotide <=> Nicotinate D-ribonucleotide. Nicotinamide D-ribonucleotide + H2O <=> Nicotinate D-ribonucleotide + Ammonia (R02322, EC 3.5.1.42). Catalysed by nicotinamide-nucleotide amidase: PXX05_02850.
Deoxycytidine <=> Deoxyuridine. Deoxycytidine + H2O <=> Deoxyuridine + Ammonia (R02485, EC 3.5.4.5). Catalysed by cytidine deaminase: cdd.
Deoxyuridine <=> dUMP. ATP + Deoxyuridine <=> ADP + dUMP (R02099, EC 2.7.1.21). Catalysed by thymidine kinase: PXX05_00525.
Deoxyuridine <=> dUMP. dUMP + H2O <=> Deoxyuridine + Orthophosphate (R02102, EC 3.1.3.5, 3.1.3.-). Catalysed by 5'/3'-nucleotidase: surE; pyrimidine 5'-nucleotidase: yjjG.
Deoxyuridine <=> Uracil. Deoxyuridine + Orthophosphate <=> Uracil + 2-Deoxy-D-ribose 1-phosphate (R02484, EC 2.4.2.3, 2.4.2.1). Catalysed by uridine phosphorylase: PXX05_04825; purine-nucleoside phosphorylase: PXX05_04925.
(R)-S-Lactoylglutathione <=> Methylglyoxal. (R)-S-Lactoylglutathione <=> Glutathione + Methylglyoxal (R02530, EC 4.4.1.5). Catalysed by lactoylglutathione lyase: PXX05_14725.
beta-D-Fructose 6-phosphate <=> alpha-D-Glucose 6-phosphate. alpha-D-Glucose 6-phosphate <=> beta-D-Fructose 6-phosphate (R02740, EC 5.3.1.9). Catalysed by glucose-6-phosphate isomerase: pgi.
2-Deoxy-D-ribose 1-phosphate <=> 2-Deoxy-D-ribose 5-phosphate (R02749, EC 5.4.2.7). Catalysed by phosphopentomutase: PXX05_00540.
2-Deoxy-D-ribose 5-phosphate <=> D-Glyceraldehyde 3-phosphate. 2-Deoxy-D-ribose 5-phosphate <=> D-Glyceraldehyde 3-phosphate + Acetaldehyde (R01066, EC 4.1.2.4). Catalysed by deoxyribose-phosphate aldolase: PXX05_04920.
3-Oxoacyl-[acyl-carrier protein] <=> (3R)-3-Hydroxyacyl-[acyl-carrier protein]. (3R)-3-Hydroxyacyl-[acyl-carrier protein] + NADP+ <=> 3-Oxoacyl-[acyl-carrier protein] + NADPH + H+ (R02767, EC 1.1.1.100). Catalysed by 3-oxoacyl-[acyl-carrier protein] reductase: fabG.
(3R)-3-Hydroxyacyl-[acyl-carrier protein] <=> trans-2,3-Dehydroacyl-[acyl-carrier protein]. (3R)-3-Hydroxyacyl-[acyl-carrier protein] <=> trans-2,3-Dehydroacyl-[acyl-carrier protein] + H2O (R10208, EC 4.2.1.59). Catalysed by 3-hydroxyacyl-[acyl-carrier-protein] dehydratase: fabZ.
UDP-N-acetylmuramoyl-L-alanine <=> UDP-N-acetylmuramoyl-L-alanyl-D-glutamate. ATP + UDP-N-acetylmuramoyl-L-alanine + D-Glutamate <=> ADP + Orthophosphate + UDP-N-acetylmuramoyl-L-alanyl-D-glutamate (R02783, EC 6.3.2.9). Catalysed by UDP-N-acetylmuramoylalanine--D-glutamate ligase: murD (PXX05_00175).
UDP-N-acetylmuramoyl-L-alanyl-gamma-D-glutamyl-L-lysine <=> UDPMurNAc(oyl-L-Ala-D-gamma-Glu-L-Lys-D-Ala-D-Ala). ATP + UDP-N-acetylmuramoyl-L-alanyl-gamma-D-glutamyl-L-lysine + D-Alanyl-D-alanine <=> ADP + Orthophosphate + UDPMurNAc(oyl-L-Ala-D-gamma-Glu-L-Lys-D-Ala-D-Ala) (R04573, EC 6.3.2.10). Catalysed by UDP-N-acetylmuramoyl-tripeptide--D-alanyl-D-alanine ligase: PXX05_00165.
UDPMurNAc(oyl-L-Ala-D-gamma-Glu-L-Lys-D-Ala-D-Ala) <=> MurAc(oyl-L-Ala-D-gamma-Glu-L-Lys-D-Ala-D-Ala)-diphospho-undecaprenol. UDPMurNAc(oyl-L-Ala-D-gamma-Glu-L-Lys-D-Ala-D-Ala) + di-trans,poly-cis-Undecaprenyl phosphate <=> UMP + MurAc(oyl-L-Ala-D-gamma-Glu-L-Lys-D-Ala-D-Ala)-diphospho-undecaprenol (R05629, EC 2.7.8.13). Catalysed by phospho-N-acetylmuramoyl-pentapeptide-transferase: mraY.
MurAc(oyl-L-Ala-D-gamma-Glu-L-Lys-D-Ala-D-Ala)-diphospho-undecaprenol <=> Undecaprenyl-diphospho-N-acetylmuramoyl-(N-acetylglucosamine)-L-alanyl-gamma-D-glutamyl-L-lysyl-D-alanyl-D-alanine. MurAc(oyl-L-Ala-D-gamma-Glu-L-Lys-D-Ala-D-Ala)-diphospho-undecaprenol + UDP-N-acetyl-alpha-D-glucosamine <=> Undecaprenyl-diphospho-N-acetylmuramoyl-(N-acetylglucosamine)-L-alanyl-gamma-D-glutamyl-L-lysyl-D-alanyl-D-alanine + UDP (R05662, EC 2.4.1.227). Catalysed by UDP-N-acetylglucosamine--N-acetylmuramyl-(pentapeptide) pyrophosphoryl-undecaprenol N-acetylglucosamine transferase: PXX05_07840.
XTP <=> Xanthosine 5'-phosphate. XTP + H2O <=> Xanthosine 5'-phosphate + Diphosphate (R02720, EC 3.6.1.66). Catalysed by XTP/dITP diphosphohydrolase: rdgB.
Pantetheine <=> Pantetheine 4'-phosphate. ATP + Pantetheine <=> ADP + Pantetheine 4'-phosphate (R02971, EC 2.7.1.33). Catalysed by type III pantothenate kinase: PXX05_03260.
UDP-N-acetylmuramoyl-L-alanine <=> UDP-N-acetylmuramate. ATP + UDP-N-acetylmuramate + L-Alanine <=> ADP + Orthophosphate + UDP-N-acetylmuramoyl-L-alanine (R03193, EC 6.3.2.8). Catalysed by UDP-N-acetylmuramate--alanine ligase: murC (PXX05_00185).
3'-AMP <=> Adenosine. 3'-AMP + H2O <=> Adenosine + Orthophosphate (R01562, EC 3.1.3.6). Catalysed by 5'/3'-nucleotidase: surE.
3'-UMP <=> Uridine. 3'-UMP + H2O <=> Uridine + Orthophosphate (R01877, EC 3.1.3.6). Catalysed by 5'/3'-nucleotidase: surE.
Carbamate <=> Carbamoyl phosphate. ATP + Carbamate <=> ADP + Carbamoyl phosphate (R01395, EC 6.3.5.5). Catalysed by carbamoyl-phosphate synthase large subunit: carB; carbamoyl-phosphate synthase small subunit: carA.
L-Selenocysteine <=> L-Alanine + Hydrogen selenide. L-Selenocysteine + Reduced acceptor <=> Hydrogen selenide + L-Alanine + Acceptor (R03599, EC 4.4.1.16). Catalysed by cysteine desulfurase / selenocysteine lyase: PXX05_09535.
Glutaminyl-tRNA <=> L-Glutamine. ATP + L-Glutamine + tRNA(Gln) <=> AMP + Diphosphate + Glutaminyl-tRNA (R03652, EC 6.1.1.18). Catalysed by glutaminyl-tRNA synthetase: PXX05_04645.
Phylloquinone <=> Phylloquinol. Phylloquinone + NADH + H+ <=> Phylloquinol + NAD+ (R03816, EC 1.6.5.2). Catalysed by NAD(P)H dehydrogenase (quinone): wrbA.
Glutaminyl-tRNA <=> L-Glutamyl-tRNA(Gln). Glutaminyl-tRNA + L-Glutamate + Orthophosphate + ADP <=> L-Glutamyl-tRNA(Gln) + L-Glutamine + ATP + H2O (R03905, EC 6.3.5.7). Catalysed by aspartyl-tRNA(Asn)/glutamyl-tRNA(Gln) amidotransferase subunit A: gatA (PXX05_06995); aspartyl-tRNA(Asn)/glutamyl-tRNA(Gln) amidotransferase subunit B: gatB (PXX05_07000); aspartyl-tRNA(Asn)/glutamyl-tRNA(Gln) amidotransferase subunit C: gatC (PXX05_06990).
3'-CMP <=> Cytidine. 3'-CMP + H2O <=> Cytidine + Orthophosphate (R02370, EC 3.1.3.6). Catalysed by 5'/3'-nucleotidase: surE.
3-Hydroxyisovaleryl-CoA <=> 3-Methylcrotonyl-CoA. 3-Hydroxyisovaleryl-CoA <=> 3-Methylcrotonyl-CoA + H2O (R04137, EC 4.2.1.17). Catalysed by 3-hydroxyacyl-CoA dehydrogenase / enoyl-CoA hydratase / 3-hydroxybutyryl-CoA epimerase: PXX05_06440.
(2S,3S)-3-Hydroxy-2-methylbutanoyl-CoA <=> 2-Methylacetoacetyl-CoA. (2S,3S)-3-Hydroxy-2-methylbutanoyl-CoA + NAD+ <=> 2-Methylacetoacetyl-CoA + NADH + H+ (R04203, EC 1.1.1.35). Catalysed by 3-hydroxyacyl-CoA dehydrogenase / enoyl-CoA hydratase / 3-hydroxybutyryl-CoA epimerase: PXX05_06440.
(2S,3S)-3-Hydroxy-2-methylbutanoyl-CoA <=> 2-Methylbut-2-enoyl-CoA. (2S,3S)-3-Hydroxy-2-methylbutanoyl-CoA <=> 2-Methylbut-2-enoyl-CoA + H2O (R04204, EC 4.2.1.17). Catalysed by 3-hydroxyacyl-CoA dehydrogenase / enoyl-CoA hydratase / 3-hydroxybutyryl-CoA epimerase: PXX05_06440.
L-Selenocystathionine <=> Selenohomocysteine. L-Selenocystathionine + H2O <=> Selenohomocysteine + Ammonia + Pyruvate (R04941, EC 4.4.1.13). Catalysed by cysteine-S-conjugate beta-lyase: PXX05_03960.
Selenohomocysteine <=> L-Selenomethionine. Selenohomocysteine + 5-Methyltetrahydropteroyltri-L-glutamate <=> L-Selenomethionine + Tetrahydropteroyltri-L-glutamate (R09365, EC 2.1.1.14). Catalysed by 5-methyltetrahydropteroyltriglutamate--homocysteine methyltransferase: metE.
L-Selenomethionine <=> Selenomethionyl-tRNA(Met). ATP + L-Selenomethionine + tRNA(Met) <=> AMP + Diphosphate + Selenomethionyl-tRNA(Met) (R04773, EC 6.1.1.10). Catalysed by methionyl-tRNA synthetase: metG (PXX05_12940).
Guanosine 3'-phosphate <=> Guanosine. Guanosine 3'-phosphate + H2O <=> Guanosine + Orthophosphate (R02148, EC 3.1.3.6). Catalysed by 5'/3'-nucleotidase: surE.
trans-3-Chloroallyl aldehyde <=> trans-3-Chloro-2-propene-1-ol. trans-3-Chloro-2-propene-1-ol + NAD+ <=> trans-3-Chloroallyl aldehyde + NADH + H+ (R05233, EC 1.1.1.1). Catalysed by alcohol dehydrogenase, propanol-preferring: PXX05_05135, PXX05_12360.
trans-3-Chloro-2-propene-1-ol <=> trans-1,3-Dichloropropene. trans-1,3-Dichloropropene + H2O <=> trans-3-Chloro-2-propene-1-ol + Hydrochloric acid (R05367, EC 3.8.1.5). Catalysed by haloalkane dehalogenase: PXX05_08410.
cis-3-Chloroallyl aldehyde <=> cis-3-Chloro-2-propene-1-ol. cis-3-Chloro-2-propene-1-ol + NAD+ <=> cis-3-Chloroallyl aldehyde + NADH + H+ (R05234, EC 1.1.1.1). Catalysed by alcohol dehydrogenase, propanol-preferring: PXX05_05135, PXX05_12360.
cis-3-Chloro-2-propene-1-ol <=> cis-1,3-Dichloropropene. cis-1,3-Dichloropropene + H2O <=> cis-3-Chloro-2-propene-1-ol + Hydrochloric acid (R05368, EC 3.8.1.5). Catalysed by haloalkane dehalogenase: PXX05_08410.
2-Chloroethanol <=> 1,2-Dichloroethane. 1,2-Dichloroethane + H2O <=> 2-Chloroethanol + Hydrochloric acid (R05284, EC 3.8.1.5). Catalysed by haloalkane dehalogenase: PXX05_08410.
L-Allothreonine <=> Glycine. L-Allothreonine <=> Glycine + Acetaldehyde (R06171, EC 4.1.2.48). Catalysed by threonine aldolase: ltaE.
1D-chiro-Inositol <=> 1-Keto-D-chiro-inositol. 1D-chiro-Inositol + NAD+ <=> 1-Keto-D-chiro-inositol + NADH + H+ (R09951, EC 1.1.1.369). Catalysed by myo-inositol 2-dehydrogenase / D-chiro-inositol 1-dehydrogenase: iolG.
Propan-2-ol <=> Acetone. Propan-2-ol + NAD+ <=> Acetone + NADH + H+ (R10703, EC 1.1.1.-). Catalysed by alcohol dehydrogenase: PXX05_10685.
L-Allothreonine <=> L-2-Amino-3-oxobutanoic acid. L-Allothreonine + NADP+ <=> L-2-Amino-3-oxobutanoic acid + NADPH + H+ (R10851, EC 1.1.1.381). Catalysed by 3-hydroxy acid dehydrogenase / malonic semialdehyde reductase: PXX05_05750.
(S)-2-Aminobutanoate <=> 2-Oxobutanoate. (S)-2-Aminobutanoate + 2-Oxoglutarate <=> 2-Oxobutanoate + L-Glutamate (R10991, EC 2.6.1.42). Catalysed by branched-chain amino acid aminotransferase: PXX05_05840.
(S)-2-Aminobutanoate <=> gamma-L-Glutamyl-L-2-aminobutyrate. ATP + L-Glutamate + (S)-2-Aminobutanoate <=> ADP + Orthophosphate + gamma-L-Glutamyl-L-2-aminobutyrate (R10993, EC 6.3.2.2). Catalysed by glutamate---cysteine ligase: gshA.
gamma-L-Glutamyl-L-2-aminobutyrate <=> Ophthalmate. ATP + gamma-L-Glutamyl-L-2-aminobutyrate + Glycine <=> ADP + Orthophosphate + Ophthalmate (R10994, EC 6.3.2.3). Catalysed by glutathione synthase: gshB.
H. pylori KDO2-lipid IVA <=> Stearoyl-KDO2-lipid IVA. Octadecanoyl-[acyl-carrier protein] + H. pylori KDO2-lipid IVA <=> Stearoyl-KDO2-lipid IVA + Acyl-carrier protein (R12193, EC 2.3.1.-). Catalysed by Kdo2-lipid IVA lauroyltransferase/acyltransferase: PXX05_11870.
Acyl-[acyl-carrier protein] <=> Acyl phosphate. Acyl-[acyl-carrier protein] + Orthophosphate <=> Acyl phosphate + Acyl-carrier protein (R12240, EC 2.3.1.274). Catalysed by phosphate acyltransferase: plsX (PXX05_05345).
Acyl-[acyl-carrier protein] + Malonyl-[acyl-carrier protein] <=> 3-Oxoacyl-[acyl-carrier protein] + CO2 + Acyl-carrier protein (R02768, EC 2.3.1.179, 2.3.1.41). Catalysed by 3-oxoacyl-[acyl-carrier-protein] synthase I: PXX05_11875, PXX05_11880; 3-oxoacyl-[acyl-carrier-protein] synthase II: fabF, PXX05_12735.
1,3,4,6-Tetrachloro-1,4-cyclohexadiene + H2O <=> 2,4,5-Trichloro-2,5-cyclohexadiene-1-ol + Hydrochloric acid (R05369, EC 3.8.1.5). Catalysed by haloalkane dehalogenase: PXX05_08410.
2,4,5-Trichloro-2,5-cyclohexadiene-1-ol + H2O <=> 2,5-Dichloro-2,5-cyclohexadiene-1,4-diol + Hydrochloric acid (R05370, EC 3.8.1.5). Catalysed by haloalkane dehalogenase: PXX05_08410.

[Other genes on the map]
petA (PXX05_11150): ubiquinol-cytochrome c reductase iron-sulfur subunit [K00411; EC 7.1.1.8]
PXX05_11145: cytochrome b N-terminal domain-containing protein [K00412]
PXX05_11140: cytochrome c1 [K00413]
cydX (PXX05_09450): cytochrome bd-I oxidase subunit CydX [K00424; EC 7.1.1.7]
PXX05_00100: fatty acid desaturase [K00507; EC 1.14.19.1]
PXX05_03805: fatty acid desaturase [K00507; EC 1.14.19.1]
atpB (PXX05_13805): F0F1 ATP synthase subunit A [K02108]
PXX05_13815: F0F1 ATP synthase subunit B [K02109]
atpE (PXX05_13810): F0F1 ATP synthase subunit C [K02110]
atpA (PXX05_13825): F0F1 ATP synthase subunit alpha [K02111; EC 7.1.2.2, 7.2.2.1]
atpD (PXX05_13835): F0F1 ATP synthase subunit beta [K02112; EC 7.1.2.2, 7.2.2.1]
PXX05_13820: F0F1 ATP synthase subunit delta [K02113]
PXX05_13840: F0F1 ATP synthase subunit epsilon [K02114]
atpG (PXX05_13830): F0F1 ATP synthase subunit gamma [K02115]
PXX05_00885: V-type ATP synthase subunit A [K02117; EC 7.1.2.2, 7.2.2.1]
PXX05_00855: V-type ATP synthase subunit B [K02118]
PXX05_00860: V-type ATP synthase subunit D [K02120]
PXX05_00875: hypothetical protein [K02121]
PXX05_00865: V-type ATPase 116kDa subunit family protein [K02123]
PXX05_00870: ATP synthase subunit C [K02124]
PXX05_12990: cytochrome c oxidase assembly protein [K02258]
ctaD (PXX05_12995): cytochrome c oxidase subunit I [K02274; EC 7.1.1.9]
coxB (PXX05_13000): cytochrome c oxidase subunit II [K02275; EC 7.1.1.9]
PXX05_12985: cytochrome c oxidase subunit 3 [K02276; EC 7.1.1.9]
cyoC (PXX05_10715): cytochrome o ubiquinol oxidase subunit III [K02299]
cyoD (PXX05_10710): cytochrome o ubiquinol oxidase subunit IV [K02300]
PXX05_07785: O-antigen ligase family protein [K02847; EC 2.4.99.26]
PXX05_03280: penicillin-binding transpeptidase domain-containing protein [K03587; EC 3.4.16.4]
PXX05_06665: NAD(P)/FAD-dependent oxidoreductase [K03885; EC 1.6.5.9]
PXX05_03355: penicillin-binding protein 1A [K05366; EC 2.4.99.28, 3.4.16.4]
pbpC (PXX05_05905): penicillin-binding protein 1C [K05367; EC 2.4.99.28]
mrdA (PXX05_05250): penicillin-binding protein 2 [K05515; EC 3.4.16.4]
PXX05_05965: D-alanyl-D-alanine carboxypeptidase [K07258; EC 3.4.16.4]
dacB (PXX05_00360): D-alanyl-D-alanine carboxypeptidase/D-alanyl-D-alanine-endopeptidase [K07259; EC 3.4.16.4, 3.4.21.-]

[Modules complete in this genome]
Shikimate pathway, phosphoenolpyruvate + erythrose-4P => chorismate (M00022)
Tryptophan biosynthesis, chorismate => tryptophan (M00023)
C10-C20 isoprenoid biosynthesis, bacteria (M00364)
Histidine biosynthesis, PRPP => histidine (M00026)
Adenine ribonucleotide biosynthesis, IMP => ADP,ATP (M00049)
Guanine ribonucleotide biosynthesis, IMP => GDP,GTP (M00050)
Pyrimidine ribonucleotide biosynthesis, UMP => UDP/UTP,CDP/CTP (M00052)
Deoxyribonucleotide biosynthesis, ADP/GDP/CDP/UDP => dATP/dGTP/dCTP/dUTP (M00053)
Leucine degradation, leucine => acetoacetate + acetyl-CoA (M00036)
beta-Oxidation, acyl-CoA synthesis (M00086)
CMP-KDO biosynthesis, ribulose-5P => CMP-KDO (M00063)
Cytochrome bd ubiquinol oxidase (M00153)
Histidine degradation, histidine => N-formiminoglutamate => glutamate (M00045)
NADH:quinone oxidoreductase, prokaryotes (M00144)
Succinate dehydrogenase, prokaryotes (M00149)
Citrate cycle, first carbon oxidation, oxaloacetate => 2-oxoglutarate (M00010)
Citrate cycle, second carbon oxidation, 2-oxoglutarate => oxaloacetate (M00011)
Glycolysis, core module involving three-carbon compounds (M00002)
PRPP biosynthesis, ribose-5P => PRPP (M00005)
Glycolysis (Embden-Meyerhof pathway), glucose => pyruvate (M00001)
NAD biosynthesis, aspartate => quinolinate => NAD (M00115)
Glutathione biosynthesis, glutamate => glutathione (M00118)
Pantothenate biosynthesis, valine/L-aspartate => pantothenate (M00119)
Entner-Doudoroff pathway, glucose-6P => glyceraldehyde-3P + pyruvate (M00008)
Citrate cycle (TCA cycle, Krebs cycle) (M00009)
Proline biosynthesis, glutamate => proline (M00015)
Lysine biosynthesis, succinyl-DAP pathway, aspartate => lysine (M00016)
Coenzyme A biosynthesis, pantothenate => CoA (M00120)
Heme biosynthesis, plants and bacteria, glutamate => heme (M00121)
Biotin biosynthesis, pimeloyl-ACP/CoA => biotin (M00123)
Cytochrome bc1 complex respiratory unit (M00151)
Cytochrome c oxidase, prokaryotes (M00155)
UDP-Glc biosynthesis, Glc => UDP-Glc (M00549)
Glycine cleavage system (M00621)
Cytochrome o ubiquinol oxidase (M00417)
Pimeloyl-ACP biosynthesis, BioC-BioH pathway, malonyl-ACP => pimeloyl-ACP (M00572)
F-type ATPase, prokaryotes and chloroplasts (M00157)
Phosphate acetyltransferase-acetate kinase pathway, acetyl-CoA => acetate (M00579)
Fatty acid biosynthesis, initiation (M00082)
Fatty acid biosynthesis, elongation (M00083)
Pyruvate oxidation, pyruvate => acetyl-CoA (M00307)
beta-Oxidation (M00087)
Phosphatidylethanolamine (PE) biosynthesis, PA => PS => PE (M00093)
dTDP-L-Rha biosynthesis, Glc-1P => dTDP-L-Rha (M00793)
Lipoic acid biosynthesis, plants and bacteria, octanoyl-ACP => dihydrolipoyl-E2/H (M00881)
Pyrimidine deoxyribonucleotide biosynthesis, UDP => dTTP (M00938)
Proline degradation, proline => glutamate (M00970)
UDP-GlcNAc biosynthesis, prokaryotes, Fru-6P => UDP-GlcNAc (M00909)
UDP-MurNAc biosynthesis, Fru-6P => UDP-MurNAc (M00995)
UDP-GlcA/GalA biosynthesis, UDP-Glc => UDP-GlcA => UDP-GalA (M00999)
CMP-Leg5Ac7Ac biosynthesis, UDP-BacNAc4NAc => CMP-Leg5Ac7Ac (M01011)
Methylcitrate cycle (M00982)
GDP-Man biosynthesis, Fru-6P => GDP-Man (M01000)
